One subsystem of AGORA2 Klebsiella pneumoniae DMC0526, a genome-scale metabolic model of Klebsiella pneumoniae DMC0526, version 2.01: 4 reactions and 2 genes.
Reactions are grouped by the subsystem they have in other AGORA2 strains.

reaction | equation | compartment | EC | gene rule | PMID
Coniferyl aldehyde:NADP oxidoreductase | Coniferaldehyde + H2O + NADP+ <=> Ferulate + 2 H+ + NADPH | cytoplasm | - | WP_002910404.1 or HK54_RS07765 | -
Coniferyl aldehyde:NAD oxidoreductase | Coniferaldehyde + H2O + NAD+ <=> Ferulate + 2 H+ + NADH | cytoplasm | - | WP_002910404.1 or HK54_RS07765 | -
sinapoyl aldehyde:NADP oxidoreductase | H2O + NADP+ + Sinapaldehyde <=> 2 H+ + NADPH + Sinapate | cytoplasm | - | HK54_RS07765 or WP_002910404.1 | -
sinapoyl aldehyde:NAD oxidoreductase | H2O + NAD+ + Sinapaldehyde <=> 2 H+ + NADH + Sinapate | cytoplasm | - | HK54_RS07765 or WP_002910404.1 | -

Subsystem: Phenylpropanoid biosynthesis